Ubiquinone and other terpenoid-quinone biosynthesis - Rhodococcus sp. RDE2
KEGG pathway rhrd00130
Organism: Rhodococcus sp. RDE2 (Prokaryotes > Bacteria > Actinomycetota > Rhodococcus)
Genes are placed on KEGG's reference pathway by orthology. The organism may not use every step.
Only part of this genome's gene assignments is listed here.
Class: Metabolism > Metabolism of cofactors and vitamins

Ubiquinone (UQ), also called coenzyme Q, and plastoquinone (PQ) are electron carriers in oxidative phosphorylation and photosynthesis, respectively. The quinoid nucleus of ubiquinone is derived from the shikimate pathway; 4-hydroxybenzoate is directly formed from chorismate in bacteria, while it can be formed from either chorismate or tyrosine in yeast. The following biosynthesis of terpenoid moiety involves reactions of prenylation, decarboxylation, and three hydroxylations alternating with three methylations. The order of these reactions are somewhat different between bacteria and yeast. Phylloquinone (vitamin K1), menaquinone (vitamin K2), and tocopherol (vitamin E) are fat-soluble vitamins. Phylloquinone is a compound present in all photosynthetic plants serving as a cofactor for photosystem I-mediated electron transport. Menaquinone is an obligatory component of the electron-transfer pathway in bacteria.

Menaquinone biosynthesis, chorismate (+ polyprenyl-PP) => menaquinol (module M00116, partly present):
1. Chorismate <=> Isochorismate. Reaction R01717.
2. Isochorismate => 2-Succinyl-5-enolpyruvyl-6-hydroxy-3-cyclohexene-1-carboxylate. Isochorismate + 2-Oxoglutarate <=> 2-Succinyl-5-enolpyruvyl-6-hydroxy-3-cyclohexene-1-carboxylate + CO2 (R08165, EC 2.2.1.9). Catalysed by 2-succinyl-5-enolpyruvyl-6-hydroxy-3-cyclohexene-1-carboxylate synthase: menD (RDE2_36600).
3. 2-Succinyl-5-enolpyruvyl-6-hydroxy-3-cyclohexene-1-carboxylate => (1R,6R)-6-Hydroxy-2-succinylcyclohexa-2,4-diene-1-carboxylate. Reaction R08166.
4. (1R,6R)-6-Hydroxy-2-succinylcyclohexa-2,4-diene-1-carboxylate => 2-Succinylbenzoate. 2-Succinylbenzoate + H2O <=> (1R,6R)-6-Hydroxy-2-succinylcyclohexa-2,4-diene-1-carboxylate (R04031, EC 4.2.1.113). Catalysed by o-succinylbenzoate synthase: menC (RDE2_36640).
5. 2-Succinylbenzoate => 2-Succinylbenzoyl-CoA. ATP + 2-Succinylbenzoate + CoA <=> AMP + Diphosphate + 2-Succinylbenzoyl-CoA (R04030, EC 6.2.1.26). Catalysed by o-succinylbenzoate---CoA ligase: RDE2_36730.
6. 2-Succinylbenzoyl-CoA <=> 1,4-Dihydroxy-2-naphthoyl-CoA. 2-Succinylbenzoyl-CoA <=> 1,4-Dihydroxy-2-naphthoyl-CoA + H2O (R07263, EC 4.1.3.36). Catalysed by naphthoate synthase: menB_1 (RDE2_36660), menB_2 (RDE2_47000).
7. 1,4-Dihydroxy-2-naphthoyl-CoA => 1,4-Dihydroxy-2-naphthoate. 1,4-Dihydroxy-2-naphthoyl-CoA + H2O <=> 1,4-Dihydroxy-2-naphthoate + CoA (R07262, EC 3.1.2.28). Catalysed by 1,4-dihydroxy-2-naphthoyl-CoA hydrolase: RDE2_27020.
8. 1,4-Dihydroxy-2-naphthoate + all-trans-Polyprenyl diphosphate => Demethylmenaquinol. all-trans-Polyprenyl diphosphate + 1,4-Dihydroxy-2-naphthoate <=> Demethylmenaquinol + Diphosphate + CO2 (R10757, EC 2.5.1.74). Catalysed by 1,4-dihydroxy-2-naphthoate polyprenyltransferase: menA (RDE2_36740).
9. Demethylmenaquinol => Menaquinol. Reaction R09736.

Further reactions:
- Phylloquinone => Phylloquinol. Phylloquinone + NADH + H+ <=> Phylloquinol + NAD+ (R03816, EC 1.6.5.2). Catalysed by NAD(P)H dehydrogenase (quinone): RDE2_35880; NAD(P)H dehydrogenase (quinone): RDE2_25870.
- Menaquinone => Menaquinol. Menaquinone + H+ + NADH <=> Menaquinol + NAD+ (R02964, EC 1.6.5.2). Catalysed by NAD(P)H dehydrogenase (quinone): RDE2_35880; NAD(P)H dehydrogenase (quinone): RDE2_25870.
